Lysine degradation in Rhodopseudomonas palustris BisB18
Subsystem of KBase model GCF_000013745.1, a genome-scale metabolic model of Rhodopseudomonas palustris BisB18. It holds 4 reactions and 8 genes.
The model file names no subsystems; reactions are grouped by the subsystem or pathway that their identifiers have in BiGG, VMH, KEGG or MetaCyc, so a group may be only a fragment of its pathway.

- 2-Oxo-6-aminocaproate -> H2O + H+ + delta1-Piperideine-2-carboxylate in the cytosol. 6-Amino-2-oxohexanoate cyclation, no gene assigned.
- L-Lysine <-> L-beta-Lysine in the cytosol. L-Lysine 2,3-aminomutase (EC 5.4.3.2), encoded by RPC_RS14070.
- NADH + H+ + Crotonyl-CoA -> NAD + Butyryl-CoA in the cytosol. Butanoyl-CoA:(acceptor) 2,3-oxidoreductase (EC 1.3.1.44, 1.3.8.1), encoded by RPC_RS10975 and RPC_RS05200 and RPC_RS10260 and RPC_RS21325 and RPC_RS10980.
- Butyryl-CoA + Acetoacetate <-> Butyrate + Acetoacetyl-CoA in the cytosol. Butanoyl-CoA:acetoacetate CoA-transferase (EC 2.8.3.9), encoded by RPC_RS10035 or RPC_RS10040.